Cardiolipin Biosynthesis CL(10:0/13:0/i-19:0/23:0) (SMP0177386, PW179078)

Organism: Homo sapiens
Category: Metabolite Pathway / Metabolic

Summary
Cardiolipin (CL) is an important component of the inner mitochondrial membrane where it constitutes about 20% of the total lipid composition. It is essential for the optimal function of numerous enzymes that are involved in mitochondrial energy metabolism (Wikipedia). Cardiolipin biosynthesis occurs mainly in the mitochondria, but there also exists an alternative synthesis route for CDP-diacylglycerol that takes place in the endoplasmic reticulum. This second route may supplement this pathway. All membrane-localized enzymes are coloured dark green in the image. First, dihydroxyacetone phosphate (or glycerone phosphate) from glycolysis is used by the cytosolic enzyme glycerol-3-phosphate dehydrogenase [NAD(+)] to synthesize sn-glycerol 3-phosphate. Second, the mitochondrial outer membrane enzyme glycerol-3-phosphate acyltransferase esterifies an acyl-group to the sn-1 position of sn-glycerol 3-phosphate to form 1-acyl-sn-glycerol 3-phosphate (lysophosphatidic acid or LPA). Third, the enzyme 1-acyl-sn-glycerol-3-phosphate acyltransferase converts LPA into phosphatidic acid (PA or 1,2-diacyl-sn-glycerol 3-phosphate) by esterifying an acyl-group to the sn-2 position of the glycerol backbone. PA is then transferred to the inner mitochondrial membrane to continue cardiolipin synthesis. Fourth, magnesium-dependent phosphatidate cytidylyltransferase catalyzes the conversion of PA into CDP-diacylglycerol. Fifth, CDP-diacylglycerol--glycerol-3-phosphate 3-phosphatidyltransferase synthesizes phosphatidylglycerophosphate (PGP). Sixth, phosphatidylglycerophosphatase and protein-tyrosine phosphatase dephosphorylates PGP to form phosphatidylglycerol (PG). Last, cardiolipin synthase catalyzes the synthesis of cardiolipin by transferring a phosphatidyl group from a second CDP-diacylglycerol to PG. It requires a divalent metal cation cofactor.

References
PMID 16678169, PMID 21173190, PMID 22409430, PMID 18238778, PMID 16460752, PMID 24549054, PMID 7772607, PMID 14702039, PMID 17974005